Phosphatidylcholine Biosynthesis PC(20:4(5Z,8Z,11Z,14Z)/20:0) (SMP0014720, PW015591)

Organism: Homo sapiens
Category: Metabolite Pathway / Metabolic

Description:
Phosphatidylcholines (PC) are a class of phospholipids that incorporate a phosphocholine headgroup into a diacylglycerol backbone. They are the most abundant phospholipid in eukaryotic cell membranes and has both structural and signalling roles. In eukaryotes, there exist two phosphatidylcholine biosynthesis pathways: the Kennedy pathway and the methylation pathway. The Kennedy pathway begins with the direct phosphorylation of free choline into phosphocholine followed by conversion into CDP-choline and subsequently phosphatidylcholine. It is the major synthesis route in animals. The methylation pathway involves the 3 successive methylations of phosphatidylethanolamine to form phosphatidylcholine. The first reaction of the Kennedy pathway involves the cytosol-localized enzyme choline/ethanolamine kinase catalyzing the conversion of choline into phosphocholine. Second, choline-phosphate cytidylyltransferase, localized to the endoplasmic reticulum membrane, catalyzes the conversion of phosphocholine to CDP-choline. Last, choline/ethanolaminephosphotransferase catalyzes phosphatidylcholine biosynthesis from CDP-choline. It requires either magnesium or manganese ions as cofactors. A parallel Kennedy pathway forms phosphatidylethanolamine from ethanolamine - the only difference being a different enzyme, ethanolamine-phosphate cytidylyltransferase, catalyzing the second step. Phosphatidylethanolamine is also synthesized from phosphatidylserine in the mitochondrial membrane by phosphatidylserine decarboxylase. Phosphatidylethanolamine funnels into the methylation pathway in which phosphatidylethanolamine N-methyltransferase (PEMT) then catalyzes three sequential N-methylation steps to convert phosphatidylethanolamine to phosphatidylcholine. PEMT uses S-adenosyl-L-methionine as a methyl donor.

Proteins:
Phosphatidylethanolamine N-methyltransferase (PEMT, Q9UBM1); Phosphatidylserine decarboxylase proenzyme (PISD, Q9UG56); Ethanolamine-phosphate cytidylyltransferase (PCYT2, Q99447); Choline/ethanolaminephosphotransferase 1 (CEPT1, Q9Y6K0); Choline kinase alpha (CHKA, P35790); Choline-phosphate cytidylyltransferase A (PCYT1A, P49585)

Metabolites:
Adenosine diphosphate; Adenosine triphosphate; CDP-Choline; CDP-Ethanolamine; Carbon dioxide; Choline; Cytidine monophosphate; Cytidine triphosphate; DG(20:4(5Z,8Z,11Z,14Z)/20:0/0:0); Ethanolamine; Hydrogen Ion; O-Phosphoethanolamine; PC(20:4(5Z,8Z,11Z,14Z)/20:0); PE(20:4(5Z,8Z,11Z,14Z)/20:0); PE-NMe(20:4(5Z,8Z,11Z,14Z)/20:0); PE-NMe2(20:4(5Z,8Z,11Z,14Z)/20:0); PS(20:4(5Z,8Z,11Z,14Z)/20:0); Phosphorylcholine; Pyrophosphate; S-Adenosylhomocysteine; S-Adenosylmethionine

Steps:
1. Ethanolamine + Adenosine triphosphate => Adenosine diphosphate + Hydrogen Ion + O-Phosphoethanolamine; catalyst: Choline kinase alpha (CHKA); EC 2.7.1.82
2. Cytidine triphosphate + O-Phosphoethanolamine => CDP-Ethanolamine + Pyrophosphate; catalyst: Ethanolamine-phosphate cytidylyltransferase (PCYT2); EC 2.7.7.14
3. DG(20:4(5Z,8Z,11Z,14Z)/20:0/0:0) + CDP-Ethanolamine => Cytidine monophosphate + PE(20:4(5Z,8Z,11Z,14Z)/20:0); catalyst: Choline/ethanolaminephosphotransferase 1 (CEPT1)
4. PE(20:4(5Z,8Z,11Z,14Z)/20:0) + S-Adenosylmethionine => S-Adenosylhomocysteine + PE-NMe(20:4(5Z,8Z,11Z,14Z)/20:0); catalyst: Phosphatidylethanolamine N-methyltransferase (PEMT)
5. PE-NMe(20:4(5Z,8Z,11Z,14Z)/20:0) + S-Adenosylmethionine => S-Adenosylhomocysteine + PE-NMe2(20:4(5Z,8Z,11Z,14Z)/20:0); catalyst: Phosphatidylethanolamine N-methyltransferase (PEMT); EC 2.1.1.71
6. PE-NMe2(20:4(5Z,8Z,11Z,14Z)/20:0) + S-Adenosylmethionine => S-Adenosylhomocysteine + PC(20:4(5Z,8Z,11Z,14Z)/20:0); catalyst: Phosphatidylethanolamine N-methyltransferase (PEMT); EC 2.1.1.71
7. Choline + Adenosine triphosphate => Adenosine diphosphate + Phosphorylcholine; catalyst: Choline kinase alpha (CHKA)
8. Cytidine triphosphate + Phosphorylcholine => CDP-Choline + Pyrophosphate; catalyst: Choline-phosphate cytidylyltransferase A (PCYT1A); EC 2.7.7.15
9. DG(20:4(5Z,8Z,11Z,14Z)/20:0/0:0) + CDP-Choline => Cytidine monophosphate + Hydrogen Ion + PC(20:4(5Z,8Z,11Z,14Z)/20:0); catalyst: Choline/ethanolaminephosphotransferase 1 (CEPT1)
10. PS(20:4(5Z,8Z,11Z,14Z)/20:0) => PE(20:4(5Z,8Z,11Z,14Z)/20:0) + Carbon dioxide; catalyst: Phosphatidylserine decarboxylase proenzyme (PISD)

References:
PMID 19915674, PMID 22791820, PMID 10893425, PMID 24387990, PMID 24387991, PMID 7918629, PMID 9083101, PMID 14702039